# Metabolic pathways - Salinivibrio kushneri (part 6 of 7)
KEGG pathway sks01100
Organism: Salinivibrio kushneri (Prokaryotes > Bacteria > other Gammaproteobacteria > Salinivibrio)
Projected from a reference pathway through KEGG orthologs, so not all of it need apply to this organism.

Further reactions:
Xanthosine 5'-phosphate <=> Xanthosine. Xanthosine 5'-phosphate + H2O <=> Xanthosine + Orthophosphate (R02719, EC 3.1.3.5). Catalysed by 5'-nucleotidase: FCN78_13335; 5'/3'-nucleotidase: surE; 5'-nucleotidase / UDP-sugar diphosphatase: FCN78_03980.
Xanthosine <=> Xanthine. Xanthosine + Orthophosphate <=> Xanthine + alpha-D-Ribose 1-phosphate (R02297, EC 2.4.2.1). Catalysed by purine-nucleoside phosphorylase: deoD.
dGTP <=> dGMP. dGTP + H2O <=> dGMP + Diphosphate (R01855, EC 3.6.1.-). Catalysed by XTP/dITP diphosphohydrolase: rdgB (FCN78_11060).
dGTP <=> Deoxyguanosine. dGTP + H2O <=> Deoxyguanosine + Triphosphate (R01856, EC 3.1.5.1). Catalysed by dGTPase: FCN78_09405.
Deoxyguanosine <=> dGMP. dGMP + H2O <=> Deoxyguanosine + Orthophosphate (R01968, EC 3.1.3.5, 3.1.3.89). Catalysed by 5'-nucleotidase: FCN78_13335; 5'/3'-nucleotidase: surE; 5'-deoxynucleotidase: FCN78_09410; 5'-nucleotidase / UDP-sugar diphosphatase: FCN78_03980.
Deoxyguanosine <=> Guanine. Deoxyguanosine + Orthophosphate <=> Guanine + 2-Deoxy-D-ribose 1-phosphate (R01969, EC 2.4.2.1). Catalysed by purine-nucleoside phosphorylase: deoD.
GTP <=> dGTP. GTP + Formate <=> dGTP + CO2 + H2O (R11633, EC 1.1.98.6). Catalysed by ribonucleoside-triphosphate reductase (formate): nrdD (FCN78_13270).
Dihydrofolate <=> Folate. Dihydrofolate + NAD+ <=> Folate + NADH + H+ (R02235, EC 1.5.1.3). Catalysed by dihydrofolate reductase: folA.
Folate <=> Tetrahydrofolate. Tetrahydrofolate + 2 NAD+ <=> Folate + 2 NADH + 2 H+ (R00937, EC 1.5.1.3). Catalysed by dihydrofolate reductase: folA.
Tetrahydrofolate <=> 10-Formyltetrahydrofolate. 10-Formyltetrahydrofolate + H2O <=> Formate + Tetrahydrofolate (R00944, EC 3.5.1.10). Catalysed by formyltetrahydrofolate deformylase: purU (FCN78_04780).
Folinic acid <=> 5,10-Methenyltetrahydrofolate. ATP + Folinic acid + H+ <=> ADP + Orthophosphate + 5,10-Methenyltetrahydrofolate (R02301, EC 6.3.3.2). Catalysed by 5-formyltetrahydrofolate cyclo-ligase: FCN78_02625.
Tetrahydrofolate <=> 10-Formyltetrahydrofolate. L-Methionyl-tRNA + 10-Formyltetrahydrofolate <=> Tetrahydrofolate + N-Formylmethionyl-tRNA (R03940, EC 2.1.2.9). Catalysed by methionyl-tRNA formyltransferase: FCN78_12880.
Tetrahydrofolate <=> 5,10-Methenyltetrahydrofolate. 5'-Phosphoribosylglycinamide + 5,10-Methenyltetrahydrofolate + H2O <=> 5'-Phosphoribosyl-N-formylglycinamide + Tetrahydrofolate (R04326, EC 2.1.2.2). Catalysed by phosphoribosylglycinamide formyltransferase 1: purN.
Folate <=> Tetrahydrofolate. Tetrahydrofolate + 2 NADP+ <=> Folate + 2 NADPH + 2 H+ (R00940, EC 1.5.1.3). Catalysed by dihydrofolate reductase: folA.
Dihydrofolate <=> Folate. Dihydrofolate + NADP+ <=> Folate + NADPH + H+ (R02236, EC 1.5.1.3). Catalysed by dihydrofolate reductase: folA.
L-Methionine <=> Methanethiol. O-Acetyl-L-homoserine + Methanethiol <=> L-Methionine + Acetate (R00651, EC 2.5.1.49). Catalysed by O-acetylhomoserine (thiol)-lyase: FCN78_01165.
Thiosulfate <=> Sulfite. Thiosulfate + Cyanide ion <=> Sulfite + Thiocyanate (R01931, EC 2.8.1.1). Catalysed by thiosulfate/3-mercaptopyruvate sulfurtransferase: FCN78_15405; thiosulfate sulfurtransferase: glpE (FCN78_00430).
P1,P4-Bis(5'-adenosyl)tetraphosphate <=> ADP. P1,P4-Bis(5'-adenosyl)tetraphosphate + H2O <=> 2 ADP (R00125, EC 3.6.1.41). Catalysed by bis(5'-nucleosyl)-tetraphosphatase (symmetrical): apaH (FCN78_11435).
AMP <=> Adenine. AMP + H2O <=> Adenine + D-Ribose 5-phosphate (R00182, EC 3.2.2.4). Catalysed by pyrimidine/purine-5'-nucleotide nucleosidase: FCN78_03175.
Adenosine <=> Adenine. Adenosine + Orthophosphate <=> Adenine + alpha-D-Ribose 1-phosphate (R01561, EC 2.4.2.1). Catalysed by purine-nucleoside phosphorylase: deoD; purine-nucleoside/S-methyl-5'-thioadenosine phosphorylase / adenosine deaminase: pgeF.
AMP <=> Adenine. AMP + Diphosphate <=> Adenine + 5-Phospho-alpha-D-ribose 1-diphosphate (R00190, EC 2.4.2.7). Catalysed by adenine phosphoribosyltransferase: FCN78_04570.
ATP <=> AMP. ATP + H2O <=> AMP + Diphosphate (R00087, EC 3.6.1.9). Catalysed by nucleoside triphosphate diphosphatase: mazG.
ATP <=> 3',5'-Cyclic AMP. ATP <=> 3',5'-Cyclic AMP + Diphosphate (R00089, EC 4.6.1.1). Catalysed by adenylate cyclase, class 1: FCN78_12685.
3',5'-Cyclic AMP <=> AMP. 3',5'-Cyclic AMP + H2O <=> AMP (R00191, EC 3.1.4.53). Catalysed by 3',5'-cyclic-AMP phosphodiesterase: cpdA (FCN78_11200).
dATP <=> dADP. dATP + Pyruvate <=> dADP + Phosphoenolpyruvate (R01138, EC 2.7.1.40). Catalysed by pyruvate kinase: pyk, pykF.
dADP <=> dAMP. ATP + dAMP <=> ADP + dADP (R01547, EC 2.7.4.3). Catalysed by adenylate kinase: FCN78_04595.
dAMP <=> Deoxyadenosine. dAMP + H2O <=> Deoxyadenosine + Orthophosphate (R02088, EC 3.1.3.5, 3.1.3.89). Catalysed by 5'-nucleotidase: FCN78_13335; 5'/3'-nucleotidase: surE; 5'-deoxynucleotidase: FCN78_09410; 5'-nucleotidase / UDP-sugar diphosphatase: FCN78_03980.
Deoxyadenosine <=> Deoxyinosine. Deoxyadenosine + H2O <=> Deoxyinosine + Ammonia (R02556, EC 3.5.4.4). Catalysed by adenosine deaminase: FCN78_12555.
Deoxyadenosine <=> Adenine. Deoxyadenosine + Orthophosphate <=> Adenine + 2-Deoxy-D-ribose 1-phosphate (R02557, EC 2.4.2.1). Catalysed by purine-nucleoside phosphorylase: deoD.
ATP <=> dATP. ATP + Formate <=> dATP + CO2 + H2O (R11634, EC 1.1.98.6). Catalysed by ribonucleoside-triphosphate reductase (formate): nrdD.
L-Methionine <=> L-Methionine S-oxide. L-Methionine + Thioredoxin disulfide + H2O <=> L-Methionine S-oxide + Thioredoxin (R02025, EC 1.8.4.14). Catalysed by L-methionine (R)-S-oxide reductase: FCN78_06765.
Cob(I)yrinate a,c diamide <=> Adenosyl cobyrinate a,c diamide. Cob(I)yrinate a,c diamide + ATP <=> Adenosyl cobyrinate a,c diamide + Triphosphate (R05220, EC 2.5.1.17). Catalysed by cob(I)alamin adenosyltransferase: cobO.
1-(5'-Phosphoribosyl)-5-amino-4-imidazolecarboxamide <=> 5-Amino-4-imidazolecarboxyamide. 1-(5'-Phosphoribosyl)-5-amino-4-imidazolecarboxamide + Diphosphate <=> 5-Amino-4-imidazolecarboxyamide + 5-Phospho-alpha-D-ribose 1-diphosphate (R04378, EC 2.4.2.7). Catalysed by adenine phosphoribosyltransferase: FCN78_04570.
IMP <=> Inosine. ATP + Inosine <=> ADP + IMP (R01131, EC 2.7.1.73). Catalysed by inosine kinase: FCN78_04605.
Hypoxanthine <=> Deoxyinosine. Deoxyinosine + Orthophosphate <=> Hypoxanthine + 2-Deoxy-D-ribose 1-phosphate (R02748, EC 2.4.2.1). Catalysed by purine-nucleoside phosphorylase: deoD.
IMP <=> Hypoxanthine. IMP + Diphosphate <=> Hypoxanthine + 5-Phospho-alpha-D-ribose 1-diphosphate (R01132, EC 2.4.2.8). Catalysed by hypoxanthine phosphoribosyltransferase: hpt.
Dimethylallyl diphosphate <=> tRNA containing 6-isopentenyladenosine. Dimethylallyl diphosphate + tRNA adenine <=> Diphosphate + tRNA containing 6-isopentenyladenosine (R01122, EC 2.5.1.75). Catalysed by tRNA dimethylallyltransferase: miaA (FCN78_11790).
3-Methyl-2-oxobutanoic acid <=> L-Valine. L-Valine + Pyruvate <=> 3-Methyl-2-oxobutanoic acid + L-Alanine (R01215, EC 2.6.1.66). Catalysed by valine--pyruvate aminotransferase: FCN78_00035; alanine-synthesizing transaminase: FCN78_09395.
2-Oxobutanoate <=> Propanoyl-CoA. 2-Oxobutanoate + CoA <=> Propanoyl-CoA + Formate (R06987, EC 2.3.1.54). Catalysed by formate C-acetyltransferase: pflB.
D-Fructose <=> D-Fructose 6-phosphate. ATP + D-Fructose <=> ADP + D-Fructose 6-phosphate (R00760, EC 2.7.1.4). Catalysed by fructokinase: FCN78_14070.
D-Fructose 1-phosphate <=> Glycerone phosphate. D-Fructose 1-phosphate <=> Glycerone phosphate + D-Glyceraldehyde (R02568, EC 4.1.2.13). Catalysed by fructose-bisphosphate aldolase, class II: fbaA.
D-Fructose 1-phosphate <=> D-Fructose 1,6-bisphosphate. ATP + D-Fructose 1-phosphate <=> ADP + D-Fructose 1,6-bisphosphate (R13203, EC 2.7.1.56). Catalysed by 1-phosphofructokinase: pfkB (FCN78_06865).
D-Fructose <=> D-Fructose 1-phosphate. Protein N(pi)-phospho-L-histidine + D-Fructose <=> Protein histidine + D-Fructose 1-phosphate (R03232, EC 2.7.1.202). Catalysed by fructose PTS system EIIBC or EIIC component: fruA (FCN78_06860).
alpha-D-Glucose <=> Dextrin. Dextrin + H2O <=> D-Glucose + Dextrin (R01791, EC 3.2.1.10). Catalysed by oligo-1,6-glucosidase: FCN78_13740.
alpha-D-Glucose 6-phosphate <=> alpha-D-Glucose. Protein N(pi)-phospho-L-histidine + D-Glucose <=> Protein histidine + alpha-D-Glucose 6-phosphate (R02738, EC 2.7.1.199). Catalysed by sugar PTS system EIIA component: FCN78_03820; glucose PTS system EIICB or EIICBA component: ptsG (FCN78_08200).
CTP <=> CMP. CTP + H2O <=> CMP + Diphosphate (R00515, EC 3.6.1.9, 3.6.1.-). Catalysed by nucleoside triphosphate diphosphatase: mazG; nucleoside triphosphate pyrophosphatase: FCN78_01710.
CMP <=> Cytosine. CMP + H2O <=> Cytosine + D-Ribose 5-phosphate (R00510, EC 3.2.2.10). Catalysed by pyrimidine/purine-5'-nucleotide nucleosidase: FCN78_03175.
CMP <=> Cytidine. CMP + H2O <=> Cytidine + Orthophosphate (R00511, EC 3.1.3.5, 3.1.3.-). Catalysed by 5'-nucleotidase: FCN78_13335; 5'/3'-nucleotidase: surE; pyrimidine 5'-nucleotidase: FCN78_04480; 5'-nucleotidase / UDP-sugar diphosphatase: FCN78_03980.
Cytidine <=> Uridine. Cytidine + H2O <=> Uridine + Ammonia (R01878, EC 3.5.4.5). Catalysed by cytidine deaminase: cdd (FCN78_07130).
Uridine <=> Uracil. Uridine + H2O <=> Uracil + D-Ribose (R01080, EC 3.2.2.3, 3.2.2.8). Catalysed by pyrimidine-specific ribonucleoside hydrolase: rihA (FCN78_14365).
Uracil <=> Cytosine. Cytosine + H2O <=> Uracil + Ammonia (R00974, EC 3.5.4.1). Catalysed by cytosine/creatinine deaminase: FCN78_06030.
Cytidine <=> Cytosine. Cytidine + H2O <=> Cytosine + D-Ribose (R02137, EC 3.2.2.8). Catalysed by pyrimidine-specific ribonucleoside hydrolase: rihA.
CMP <=> Cytidine. ATP + Cytidine <=> ADP + CMP (R00513, EC 2.7.1.48). Catalysed by uridine kinase: FCN78_04950.
CMP <=> Cytidine. UTP + Cytidine <=> UDP + CMP (R00516). Catalysed by uridine kinase: FCN78_04950.
CMP <=> Cytidine. GTP + Cytidine <=> GDP + CMP (R00517, EC 2.7.1.48). Catalysed by uridine kinase: FCN78_04950.
CMP <=> Cytidine. dATP + Cytidine <=> dADP + CMP (R01548). Catalysed by uridine kinase: FCN78_04950.
CMP <=> Cytidine. dGTP + Cytidine <=> dGDP + CMP (R02091). Catalysed by uridine kinase: FCN78_04950.
CMP <=> Cytidine. dCTP + Cytidine <=> dCDP + CMP (R02371). Catalysed by uridine kinase: FCN78_04950.
CMP <=> Cytidine. dUTP + Cytidine <=> dUDP + CMP (R02372). Catalysed by uridine kinase: FCN78_04950.
CDP <=> CMP. ATP + CMP <=> ADP + CDP (R00512, EC 2.7.4.25). Catalysed by CMP/dCMP kinase: FCN78_05060.
dCTP <=> dUTP. dCTP + H2O <=> dUTP + Ammonia (R02325, EC 3.5.4.13). Catalysed by dCTP deaminase: FCN78_04955.
dUDP <=> dUMP. ATP + dUMP <=> ADP + dUDP (R02098, EC 2.7.4.9). Catalysed by dTMP kinase: FCN78_08215.
dUTP <=> UTP. UTP + Formate <=> dUTP + CO2 + H2O (R11635, EC 1.1.98.6). Catalysed by ribonucleoside-triphosphate reductase (formate): nrdD.
CTP <=> dCTP. CTP + Formate <=> dCTP + CO2 + H2O (R11636, EC 1.1.98.6). Catalysed by ribonucleoside-triphosphate reductase (formate): nrdD.
Glutaconyl-1-CoA <=> Crotonoyl-CoA. Glutaconyl-1-CoA <=> Crotonoyl-CoA + CO2 (R03028, EC 1.3.8.6, 7.2.4.5). Catalysed by carboxybiotin decarboxylase: FCN78_02900.
L-Serine <=> D-Serine (R00589, EC 5.1.1.10). Catalysed by amino-acid racemase: alr.
L-Serine <=> Dehydroalanine. L-Serine <=> Dehydroalanine + H2O (R00590, EC 4.3.1.17). Catalysed by L-serine dehydratase: FCN78_07375, FCN78_14260.
L-Serine <=> 5,10-Methylenetetrahydromethanopterin. L-Serine + 5,6,7,8-Tetrahydromethanopterin <=> 5,10-Methylenetetrahydromethanopterin + Glycine + H2O (R09099, EC 2.1.2.1). Catalysed by glycine hydroxymethyltransferase: FCN78_09990, FCN78_14265.
Chitin <=> N-Acetyl-D-glucosamine. Chitin + H2O <=> N-Acetyl-D-glucosamine + Chitin (R01206, EC 3.2.1.14). Catalysed by chitinase: FCN78_11740.
Chitin <=> Chitobiose. Chitin + H2O <=> Chitobiose + Chitin (R02334, EC 3.2.1.14). Catalysed by chitinase: FCN78_11740.
Chitobiose <=> N-Acetyl-D-glucosamine. Chitobiose + H2O <=> 2 N-Acetyl-D-glucosamine (R00022, EC 3.2.1.52). Catalysed by beta-N-acetylhexosaminidase: nagZ (FCN78_14720); hexosaminidase: FCN78_08335, FCN78_12360.
Uroporphyrinogen I <=> Coproporphyrinogen I. Uroporphyrinogen I <=> Coproporphyrinogen I + 4 CO2 (R04972, EC 4.1.1.37). Catalysed by uroporphyrinogen decarboxylase: hemE.
Heme <=> Heme O. Heme + H2O + trans,trans-Farnesyl diphosphate <=> Heme O + Diphosphate (R07411, EC 2.5.1.141). Catalysed by heme o synthase: FCN78_00520.
Heme O <=> Heme A. Heme O + H2O + 2 Acceptor <=> Heme A + 2 Reduced acceptor (R07412, EC 1.17.99.9). Catalysed by heme a synthase: FCN78_00515.
Hydroxyproline <=> L-1-Pyrroline-3-hydroxy-5-carboxylate. Hydroxyproline + NAD+ <=> L-1-Pyrroline-3-hydroxy-5-carboxylate + NADH + H+ (R03291, EC 1.5.1.2). Catalysed by pyrroline-5-carboxylate reductase: FCN78_11045.
Hydroxyproline <=> L-1-Pyrroline-3-hydroxy-5-carboxylate. Hydroxyproline + NADP+ <=> L-1-Pyrroline-3-hydroxy-5-carboxylate + NADPH + H+ (R03293, EC 1.5.1.2). Catalysed by pyrroline-5-carboxylate reductase: FCN78_11045.
alpha-D-Ribose 1-phosphate <=> D-Ribose 5-phosphate (R01057, EC 5.4.2.2, 5.4.2.7). Catalysed by phosphoglucomutase: pgm; phosphopentomutase: FCN78_10510.
UMP <=> UTP. UTP + H2O <=> UMP + Diphosphate (R00662, EC 3.6.1.9, 3.6.1.-). Catalysed by nucleoside triphosphate diphosphatase: mazG; nucleoside triphosphate pyrophosphatase: FCN78_01710.
UMP <=> Uridine. UMP + H2O <=> Uridine + Orthophosphate (R00963, EC 3.1.3.5, 3.1.3.-). Catalysed by 5'-nucleotidase: FCN78_13335; 5'/3'-nucleotidase: surE; pyrimidine 5'-nucleotidase: FCN78_04480; 5'-nucleotidase / UDP-sugar diphosphatase: FCN78_03980.
UMP <=> Uracil. UMP + Diphosphate <=> Uracil + 5-Phospho-alpha-D-ribose 1-diphosphate (R00966, EC 2.4.2.9). Catalysed by uracil phosphoribosyltransferase: FCN78_03505.
UMP <=> Uridine. UTP + Uridine <=> UDP + UMP (R00967). Catalysed by uridine kinase: FCN78_04950.
UMP <=> Uridine. GTP + Uridine <=> GDP + UMP (R00968, EC 2.7.1.48). Catalysed by uridine kinase: FCN78_04950.
UMP <=> Uridine. ITP + Uridine <=> IDP + UMP (R00970). Catalysed by uridine kinase: FCN78_04950.
UMP <=> Uridine. dGTP + Uridine <=> dGDP + UMP (R01880). Catalysed by uridine kinase: FCN78_04950.
UMP <=> Uridine. dTTP + Uridine <=> dTDP + UMP (R02097). Catalysed by uridine kinase: FCN78_04950.
UMP <=> Uridine. dCTP + Uridine <=> dCDP + UMP (R02327). Catalysed by uridine kinase: FCN78_04950.
UMP <=> Uridine. dUTP + Uridine <=> dUDP + UMP (R02332). Catalysed by uridine kinase: FCN78_04950.
UMP <=> Uracil. UMP + H2O <=> Uracil + D-Ribose 5-phosphate (R12955, EC 3.2.2.10). Catalysed by pyrimidine/purine-5'-nucleotide nucleosidase: FCN78_03175.
Riboflavin <=> FMN. FMN + H2O <=> Riboflavin + Orthophosphate (R00548, EC 3.1.3.102). Catalysed by FMN hydrolase / 5-amino-6-(5-phospho-D-ribitylamino)uracil phosphatase: FCN78_12655.
Thiamin diphosphate <=> Thiamin monophosphate. Thiamin diphosphate + H2O <=> Thiamin monophosphate + Orthophosphate (R00615, EC 3.6.1.-). Catalysed by ribosome biogenesis GTPase / thiamine phosphate phosphatase: rsgA.
Thiamin diphosphate <=> Thiamin triphosphate. Thiamin diphosphate + ADP <=> Thiamin triphosphate + AMP (R11319, EC 2.7.4.3). Catalysed by adenylate kinase: FCN78_04595.
Inositol 1-phosphate <=> myo-Inositol. Inositol 1-phosphate + H2O <=> myo-Inositol + Orthophosphate (R01185, EC 3.1.3.25). Catalysed by myo-inositol-1(or 4)-monophosphatase: suhB.
Menaquinone <=> Menaquinol. Menaquinone + H+ + NADH <=> Menaquinol + NAD+ (R02964, EC 1.6.5.2). Catalysed by NAD(P)H dehydrogenase (quinone): wrbA (FCN78_03730).
2-Polyprenyl-6-methoxyphenol <=> 2-Polyprenyl-6-methoxy-1,4-benzoquinone. 2-Polyprenyl-6-methoxyphenol + Oxygen <=> 2-Polyprenyl-6-methoxy-1,4-benzoquinone + H2O (R08773, EC 1.14.13.-). Catalysed by 2-octaprenyl-6-methoxyphenol hydroxylase: ubiH.
2-Polyprenyl-6-methoxy-1,4-benzoquinone <=> 2-Polyprenyl-3-methyl-6-methoxy-1,4-benzoquinone. 2-Polyprenyl-6-methoxy-1,4-benzoquinone + S-Adenosyl-L-methionine <=> 2-Polyprenyl-3-methyl-6-methoxy-1,4-benzoquinone + S-Adenosyl-L-homocysteine (R08774). Catalysed by demethylmenaquinone methyltransferase / 2-methoxy-6-polyprenyl-1,4-benzoquinol methylase: ubiE.
2-Polyprenyl-3-methyl-6-methoxy-1,4-benzoquinone <=> 2-Polyprenyl-3-methyl-5-hydroxy-6-methoxy-1,4-benzoquinone. 2-Polyprenyl-3-methyl-6-methoxy-1,4-benzoquinone + Reduced acceptor + Oxygen <=> 2-Polyprenyl-3-methyl-5-hydroxy-6-methoxy-1,4-benzoquinone + Acceptor + H2O (R08775, EC 1.14.13.-). Catalysed by 3-demethoxyubiquinol 3-hydroxylase: FCN78_03900.
Links Ubiquinol and Ubiquinone. 2 Ubiquinol + Oxygen + 4 H+ <=> 2 Ubiquinone + 2 H2O + 4 H+ (R11325, EC 7.1.1.7). Catalysed by cytochrome bd ubiquinol oxidase subunit I: FCN78_04430, FCN78_05460, cydA (FCN78_08820); cytochrome bd ubiquinol oxidase subunit II: cydB (FCN78_04435), cydB (FCN78_05465), cydB (FCN78_08815).
meso-2,6-Diaminoheptanedioate <=> UDP-N-acetylmuramoyl-L-alanyl-gamma-D-glutamyl-meso-2,6-diaminopimelate. ATP + UDP-N-acetylmuramoyl-L-alanyl-D-glutamate + meso-2,6-Diaminoheptanedioate <=> ADP + Orthophosphate + UDP-N-acetylmuramoyl-L-alanyl-gamma-D-glutamyl-meso-2,6-diaminopimelate (R02788, EC 6.3.2.13). Catalysed by UDP-N-acetylmuramoyl-L-alanyl-D-glutamate--2,6-diaminopimelate ligase: murE (FCN78_02095).
UDP-N-acetylmuramoyl-L-alanyl-gamma-D-glutamyl-meso-2,6-diaminopimelate <=> UDP-N-acetylmuramoyl-L-alanyl-D-glutamyl-6-carboxy-L-lysyl-D-alanyl-D-alanine. ATP + UDP-N-acetylmuramoyl-L-alanyl-gamma-D-glutamyl-meso-2,6-diaminopimelate + D-Alanyl-D-alanine <=> ADP + Orthophosphate + UDP-N-acetylmuramoyl-L-alanyl-D-glutamyl-6-carboxy-L-lysyl-D-alanyl-D-alanine (R04617, EC 6.3.2.10). Catalysed by UDP-N-acetylmuramoyl-tripeptide--D-alanyl-D-alanine ligase: murF (FCN78_02100).
UDP-N-acetylmuramoyl-L-alanyl-D-glutamyl-6-carboxy-L-lysyl-D-alanyl-D-alanine <=> Undecaprenyl-diphospho-N-acetylmuramoyl-L-alanyl-D-glutamyl-meso-2,6-diaminopimeloyl-D-alanyl-D-alanine. UDP-N-acetylmuramoyl-L-alanyl-D-glutamyl-6-carboxy-L-lysyl-D-alanyl-D-alanine + di-trans,poly-cis-Undecaprenyl phosphate <=> UMP + Undecaprenyl-diphospho-N-acetylmuramoyl-L-alanyl-D-glutamyl-meso-2,6-diaminopimeloyl-D-alanyl-D-alanine (R05630, EC 2.7.8.13). Catalysed by phospho-N-acetylmuramoyl-pentapeptide-transferase: mraY (FCN78_02105).
Undecaprenyl-diphospho-N-acetylmuramoyl-L-alanyl-D-glutamyl-meso-2,6-diaminopimeloyl-D-alanyl-D-alanine <=> Undecaprenyl-diphospho-N-acetylmuramoyl-(N-acetylglucosamine)-L-alanyl-D-glutamyl-meso-2,6-diaminopimeloyl-D-alanyl-D-alanine. Undecaprenyl-diphospho-N-acetylmuramoyl-L-alanyl-D-glutamyl-meso-2,6-diaminopimeloyl-D-alanyl-D-alanine + UDP-N-acetyl-alpha-D-glucosamine <=> Undecaprenyl-diphospho-N-acetylmuramoyl-(N-acetylglucosamine)-L-alanyl-D-glutamyl-meso-2,6-diaminopimeloyl-D-alanyl-D-alanine + UDP (R05032, EC 2.4.1.227). Catalysed by UDP-N-acetylglucosamine--N-acetylmuramyl-(pentapeptide) pyrophosphoryl-undecaprenol N-acetylglucosamine transferase: murG (FCN78_02120).
UDP-glucose <=> D-Glucose 1-phosphate. UDP-glucose + H2O <=> UMP + D-Glucose 1-phosphate (R00287, EC 3.6.1.9). Catalysed by nucleoside triphosphate diphosphatase: mazG.
Sucrose <=> D-Glucose + D-Fructose. Sucrose + H2O <=> D-Fructose + D-Glucose (R00801, EC 3.2.1.10, 3.2.1.26). Catalysed by oligo-1,6-glucosidase: FCN78_13740; beta-fructofuranosidase: FCN78_14085.
alpha,alpha'-Trehalose 6-phosphate <=> D-Glucose. H2O + alpha,alpha'-Trehalose 6-phosphate <=> D-Glucose + D-Glucose 6-phosphate (R00837, EC 3.2.1.93). Catalysed by trehalose-6-phosphate hydrolase: treC (FCN78_11305).
D-Glucuronolactone <=> D-Glucarate. D-Glucuronolactone + NAD+ + 2 H2O <=> D-Glucarate + NADH + H+ (R02957, EC 1.2.1.3). Catalysed by aldehyde dehydrogenase (NAD+): FCN78_06130.
O-Succinyl-L-homoserine <=> 2-Oxobutanoate. O-Succinyl-L-homoserine + H2O <=> 2-Oxobutanoate + Succinate + Ammonia (R00999, EC 2.5.1.48). Catalysed by cystathionine gamma-synthase: metB.
O-Succinyl-L-homoserine <=> L-Homocysteine. O-Succinyl-L-homoserine + Hydrogen sulfide <=> L-Homocysteine + Succinate (R01288, EC 2.5.1.48). Catalysed by cystathionine gamma-synthase: metB.
Indole-3-acetaldehyde <=> Indole-3-acetate. Indole-3-acetaldehyde + NAD+ + H2O <=> Indole-3-acetate + NADH + H+ (R02678, EC 1.2.1.3). Catalysed by aldehyde dehydrogenase (NAD+): FCN78_06130.
(Indol-3-yl)acetamide <=> Indole-3-acetate. (Indol-3-yl)acetamide + H2O <=> Indole-3-acetate + Ammonia (R03096, EC 3.5.1.4). Catalysed by amidase: FCN78_07090.
3-Hydroxyanthranilate <=> Cinnavalininate. 2 3-Hydroxyanthranilate + 4 Oxygen <=> Cinnavalininate + 2 Superoxide + 2 Hydrogen peroxide + 2 H+ (R02670, EC 1.11.1.21). Catalysed by catalase-peroxidase: katG.
Nicotinate D-ribonucleotide <=> Nicotinate. Nicotinate D-ribonucleotide + Diphosphate + ADP + Orthophosphate <=> Nicotinate + 5-Phospho-alpha-D-ribose 1-diphosphate + ATP + H2O + H+ (R01724, EC 6.3.4.21). Catalysed by nicotinate phosphoribosyltransferase: pncB (FCN78_06745).
Nicotinate <=> Nicotinamide. Nicotinamide + H2O <=> Nicotinate + Ammonia (R01268, EC 3.5.1.19). Catalysed by nicotinamidase/pyrazinamidase: FCN78_12355.
Nicotinate D-ribonucleotide <=> Deamino-NAD+. Deamino-NAD+ + H2O <=> AMP + Nicotinate D-ribonucleotide (R03004, EC 3.6.1.22, 3.6.1.9). Catalysed by NAD+ diphosphatase: nudC (FCN78_12255); nucleoside triphosphate diphosphatase: mazG.
Nicotinate D-ribonucleotide <=> Nicotinate D-ribonucleoside. Nicotinate D-ribonucleotide + H2O <=> Nicotinate D-ribonucleoside + Orthophosphate (R03346, EC 3.1.3.5). Catalysed by 5'-nucleotidase: FCN78_13335; 5'/3'-nucleotidase: surE; 5'-nucleotidase / UDP-sugar diphosphatase: FCN78_03980.
Nicotinate D-ribonucleoside <=> Nicotinate. Nicotinate D-ribonucleoside + Orthophosphate <=> Nicotinate + alpha-D-Ribose 1-phosphate + H+ (R02295, EC 2.4.2.1). Catalysed by purine-nucleoside phosphorylase: deoD.
NAD+ <=> NADP+. ATP + NAD+ <=> ADP + NADP+ (R00104, EC 2.7.1.23). Catalysed by NAD+ kinase: nadK (FCN78_10370).
NAD+ <=> NADP+. NADPH + NAD+ <=> NADP+ + NADH (R00112, EC 1.6.1.1). Catalysed by NAD(P) transhydrogenase: FCN78_12410.
NAD+ <=> Nicotinamide. NAD+ + Histone N6-acetyl-L-lysine + H2O <=> Nicotinamide + Histone-L-lysine + O-Acetyl-ADP-ribose + H+ (R10633, EC 2.3.1.286). Catalysed by NAD-dependent protein deacetylase/lipoamidase: cobB (FCN78_06575).
NAD+ <=> Nicotinamide. NAD+ + Protein N6-acetyl-L-lysine + H2O <=> Nicotinamide + Protein lysine + O-Acetyl-ADP-ribose + H+ (R10634, EC 2.3.1.286). Catalysed by NAD-dependent protein deacetylase/lipoamidase: cobB.
NAD+ <=> NADP+. NADPH + NAD+ + H+ <=> NADP+ + NADH + H+ (R13176, EC 7.1.1.1). Catalysed by proton-translocating NAD(P)+ transhydrogenase subunit alpha: FCN78_13350; proton-translocating NAD(P)+ transhydrogenase subunit beta: pntB (FCN78_13355).
dGDP <=> dGTP. dGTP + Pyruvate <=> dGDP + Phosphoenolpyruvate (R01858, EC 2.7.1.40). Catalysed by pyruvate kinase: pyk, pykF.
dGDP <=> dGMP. ATP + dGMP <=> ADP + dGDP (R02090, EC 2.7.4.8). Catalysed by guanylate kinase: FCN78_00605.
dCDP <=> dCMP. ATP + dCMP <=> ADP + dCDP (R01665, EC 2.7.4.25). Catalysed by CMP/dCMP kinase: FCN78_05060.
L-Alanine <=> Pyruvate. L-Alanine + NAD+ + H2O <=> Pyruvate + Ammonia + NADH + H+ (R00396, EC 1.4.1.1). Catalysed by alanine dehydrogenase: ald (FCN78_04905).
L-Alanine <=> D-Alanine (R00401, EC 5.1.1.1). Catalysed by alanine racemase: alr (FCN78_11695).
L-Citrulline <=> L-Arginine. L-Arginine + H2O <=> L-Citrulline + Ammonia (R00552, EC 3.5.3.6). Catalysed by arginine deiminase: arcA (FCN78_02000), arcA (FCN78_11150).
4-Guanidinobutanamide <=> 4-Guanidinobutanoate. 4-Guanidinobutanamide + H2O <=> 4-Guanidinobutanoate + Ammonia (R03180, EC 3.5.1.4). Catalysed by amidase: FCN78_07090.
L-Arginine <=> D-Arginine (R00567, EC 5.1.1.10). Catalysed by amino-acid racemase: alr.
Indole <=> L-Tryptophan. L-Serine + Indole <=> L-Tryptophan + H2O (R00674, EC 4.2.1.20). Catalysed by tryptophan synthase alpha chain: trpA; tryptophan synthase beta chain: trpB.
Pyridoxal phosphate <=> Pyridoxamine phosphate. Pyridoxamine phosphate + H2O + Oxygen <=> Pyridoxal phosphate + Ammonia + Hydrogen peroxide (R00277, EC 1.4.3.5). Catalysed by pyridoxamine 5'-phosphate oxidase: pdxH.
D-Gluconic acid <=> 6-Phospho-D-gluconate. ATP + D-Gluconic acid <=> ADP + 6-Phospho-D-gluconate (R01737, EC 2.7.1.12). Catalysed by gluconokinase: FCN78_00745, FCN78_14330.
O-Phospho-L-serine <=> L-Cysteine. O-Phospho-L-serine + Hydrogen sulfide <=> L-Cysteine + Orthophosphate (R07274, EC 2.5.1.47). Catalysed by cysteine synthase: cysK, FCN78_04355.
Thiamine <=> Thiamin monophosphate. ATP + Thiamine <=> ADP + Thiamin monophosphate (R02134, EC 2.7.1.89). Catalysed by thiamine kinase: FCN78_07325.
Thymine <=> Thymidine. Thymidine + Orthophosphate <=> Thymine + 2-Deoxy-D-ribose 1-phosphate (R01570, EC 2.4.2.4). Catalysed by thymidine phosphorylase: deoA (FCN78_10515).
Thymidine <=> dTMP. ATP + Thymidine <=> ADP + dTMP (R01567, EC 2.7.1.21). Catalysed by thymidine kinase: FCN78_04855.
dTTP <=> dTMP. dTTP + H2O <=> dTMP + Diphosphate (R11323, EC 3.6.1.9, 3.6.1.-). Catalysed by nucleoside triphosphate diphosphatase: mazG; nucleoside triphosphate pyrophosphatase: FCN78_01710.
dTMP <=> Thymine. dTMP + H2O <=> Thymine + 2-Deoxy-D-ribose 1-phosphate (R12956, EC 3.2.2.10). Catalysed by pyrimidine/purine-5'-nucleotide nucleosidase: FCN78_03175.
Thymidine <=> dTMP. dTMP + H2O <=> Thymidine + Orthophosphate (R01569, EC 3.1.3.5, 3.1.3.89, 3.1.3.-). Catalysed by 5'-nucleotidase: FCN78_13335; 5'/3'-nucleotidase: surE; 5'-deoxynucleotidase: FCN78_09410; pyrimidine 5'-nucleotidase: FCN78_04480; 5'-nucleotidase / UDP-sugar diphosphatase: FCN78_03980.
7,8-Diaminononanoate <=> 8-Amino-7-(carboxyamino)nonanoate. 7,8-Diaminononanoate + CO2 <=> 8-Amino-7-(carboxyamino)nonanoate (R12933, EC 6.3.3.3). Catalysed by dethiobiotin synthetase: bioD.
3-Hydroxypimeloyl-CoA <=> 3-Oxopimeloyl-CoA. 3-Hydroxypimeloyl-CoA + NAD+ <=> 3-Oxopimeloyl-CoA + NADH + H+ (R05305, EC 1.1.1.35). Catalysed by 3-hydroxyacyl-CoA dehydrogenase / enoyl-CoA hydratase / 3-hydroxybutyryl-CoA epimerase: fadJ; 3-hydroxyacyl-CoA dehydrogenase / enoyl-CoA hydratase / 3-hydroxybutyryl-CoA epimerase / enoyl-CoA isomerase: fadB.
3-Oxopimeloyl-CoA <=> Glutaryl-CoA. 3-Oxopimeloyl-CoA + CoA <=> Glutaryl-CoA + Acetyl-CoA (R05586, EC 2.3.1.16). Catalysed by acetyl-CoA acyltransferase: fadA, fadI.
Biotin <=> Biotinyl-5'-AMP. ATP + Biotin <=> Diphosphate + Biotinyl-5'-AMP (R01074, EC 6.3.4.15). Catalysed by BirA family transcriptional regulator, biotin operon repressor / biotin---[acetyl-CoA-carboxylase] ligase: birA (FCN78_12335).
Biotinyl-5'-AMP <=> Holo-[carboxylase]. Biotinyl-5'-AMP + Apo-[carboxylase] <=> AMP + Holo-[carboxylase] (R05145, EC 6.3.4.15). Catalysed by BirA family transcriptional regulator, biotin operon repressor / biotin---[acetyl-CoA-carboxylase] ligase: birA.
HCO3- <=> CO2. HCO3- + H+ <=> CO2 + H2O (R10092, EC 4.2.1.1). Catalysed by carbonic anhydrase: FCN78_02315.
Starch <=> Dextrin. Starch <=> Dextrin + Maltose (R02112, EC 3.2.1.1). Catalysed by alpha-amylase: FCN78_09200, FCN78_15475.
Maltodextrin <=> Maltose. Maltodextrin + H2O <=> Maltose (R11262, EC 3.2.1.1). Catalysed by alpha-amylase: FCN78_09200, FCN78_15475.
Maltose <=> D-Glucose. Amylose + n D-Glucose <=> n Maltose (R05196, EC 2.4.1.25). Catalysed by 4-alpha-glucanotransferase: malQ.
Tetrahydrobiopterin <=> 4a-Hydroxytetrahydrobiopterin. L-Phenylalanine + Tetrahydrobiopterin + Oxygen <=> L-Tyrosine + 4a-Hydroxytetrahydrobiopterin (R07211, EC 1.14.16.1). Catalysed by phenylalanine-4-hydroxylase: FCN78_13635.
4a-Hydroxytetrahydrobiopterin <=> Dihydrobiopterin. 4a-Hydroxytetrahydrobiopterin <=> Dihydrobiopterin + H2O (R04734, EC 4.2.1.96). Catalysed by 4a-hydroxytetrahydrobiopterin dehydratase: FCN78_13630.
Tetrahydrobiopterin <=> 7,8-Dihydrobiopterin. Tetrahydrobiopterin + NADP+ <=> 7,8-Dihydrobiopterin + NADPH + H+ (R11765, EC 1.5.1.3). Catalysed by dihydrofolate reductase: folA.
O-Acetyl-L-serine <=> S-Sulfo-L-cysteine. O-Acetyl-L-serine + Thiosulfate <=> S-Sulfo-L-cysteine + Acetate (R03132, EC 2.5.1.144). Catalysed by S-sulfo-L-cysteine synthase (O-acetyl-L-serine-dependent): cysM (FCN78_13910).
L-2,4-Diaminobutanoate <=> 1,3-Diaminopropane. L-2,4-Diaminobutanoate <=> 1,3-Diaminopropane + CO2 (R07650, EC 4.1.1.86). Catalysed by L-2,4-diaminobutyrate decarboxylase: FCN78_15685.
Ectoine <=> 5-Hydroxyectoine. Ectoine + 2-Oxoglutarate + Oxygen <=> 5-Hydroxyectoine + Succinate + CO2 (R08050, EC 1.14.11.55). Catalysed by ectoine hydroxylase: FCN78_00650.
Reduced FMN <=> FMN. Reduced FMN + NADP+ <=> FMN + NADPH + H+ (R05706, EC 1.5.1.38). Catalysed by FMN reductase (NADPH): nfsA (FCN78_07385).
Reduced FMN <=> Prenylated FMNH2. Dimethylallyl phosphate + Reduced FMN <=> Prenylated FMNH2 + Orthophosphate (R11225, EC 2.5.1.129). Catalysed by flavin prenyltransferase: FCN78_11495.
S-(Hydroxymethyl)glutathione <=> S-Formylglutathione. S-(Hydroxymethyl)glutathione + NAD+ <=> S-Formylglutathione + NADH + H+ (R06983, EC 1.1.1.284). Catalysed by S-(hydroxymethyl)glutathione dehydrogenase / alcohol dehydrogenase: FCN78_14145.
S-Formylglutathione <=> Formate. S-Formylglutathione + H2O <=> Formate + Glutathione (R00527, EC 3.1.2.12). Catalysed by S-formylglutathione hydrolase: fghA (FCN78_14140).
5-Oxoproline <=> L-Glutamate. ATP + 5-Oxoproline + 2 H2O <=> ADP + Orthophosphate + L-Glutamate (R00251, EC 3.5.2.9). Catalysed by 5-oxoprolinase (ATP-hydrolysing) subunit A: pxpA (FCN78_15100); 5-oxoprolinase (ATP-hydrolysing) subunit C: FCN78_15110.
Propanoate <=> Propanoyl-CoA. ATP + Propanoate + CoA <=> AMP + Diphosphate + Propanoyl-CoA (R00925, EC 6.2.1.1, 6.2.1.17). Catalysed by acetyl-CoA synthetase: acs; propionyl-CoA synthetase: FCN78_05730.
Propanoate <=> Propanoyl phosphate. ATP + Propanoate <=> ADP + Propanoyl phosphate (R01353, EC 2.7.2.1). Catalysed by acetate kinase: FCN78_04170, FCN78_14200, FCN78_14615.
D-Tagatose 6-phosphate <=> D-Tagatose 1,6-bisphosphate. D-Tagatose 6-phosphate + ATP <=> D-Tagatose 1,6-bisphosphate + ADP (R03236, EC 2.7.1.11). Catalysed by 6-phosphofructokinase 1: pfkA.
D-Tagatose 6-phosphate <=> D-Tagatose 1,6-bisphosphate. CTP + D-Tagatose 6-phosphate <=> CDP + D-Tagatose 1,6-bisphosphate (R03237, EC 2.7.1.11). Catalysed by 6-phosphofructokinase 1: pfkA.
D-Tagatose 6-phosphate <=> D-Tagatose 1,6-bisphosphate. UTP + D-Tagatose 6-phosphate <=> UDP + D-Tagatose 1,6-bisphosphate (R03238, EC 2.7.1.11). Catalysed by 6-phosphofructokinase 1: pfkA.
D-Tagatose 6-phosphate <=> D-Tagatose 1,6-bisphosphate. ITP + D-Tagatose 6-phosphate <=> IDP + D-Tagatose 1,6-bisphosphate (R03239, EC 2.7.1.11). Catalysed by 6-phosphofructokinase 1: pfkA.
myo-Inositol 4-phosphate <=> myo-Inositol. myo-Inositol 4-phosphate + H2O <=> myo-Inositol + Orthophosphate (R01186, EC 3.1.3.25). Catalysed by myo-inositol-1(or 4)-monophosphatase: suhB.
4-Aminobutyraldehyde <=> 4-Aminobutanoate. 4-Aminobutyraldehyde + NADP+ + H2O <=> 4-Aminobutanoate + NADPH + H+ (R01986, EC 1.2.1.3). Catalysed by aldehyde dehydrogenase (NAD+): FCN78_06130.
4-Aminobutyraldehyde <=> 4-Aminobutanoate. 4-Aminobutyraldehyde + NAD+ + H2O <=> 4-Aminobutanoate + NADH + H+ (R02549, EC 1.2.1.3). Catalysed by aldehyde dehydrogenase (NAD+): FCN78_06130.
3,4-Dihydroxymandelaldehyde <=> 3,4-Dihydroxyphenylethyleneglycol. 3,4-Dihydroxyphenylethyleneglycol + NAD+ <=> 3,4-Dihydroxymandelaldehyde + NADH + H+ (R04880, EC 1.1.1.1). Catalysed by S-(hydroxymethyl)glutathione dehydrogenase / alcohol dehydrogenase: FCN78_14145; acetaldehyde dehydrogenase / alcohol dehydrogenase: adhE; alcohol dehydrogenase: yiaY (FCN78_14450).
Creatinine <=> N-Methylhydantoin. Creatinine + H2O <=> N-Methylhydantoin + Ammonia (R02922, EC 3.5.4.21). Catalysed by cytosine/creatinine deaminase: FCN78_06030.
